Pathway: Nitrogen cycle - Clostridium acetobutylicum DSM 1731
KEGG pathway cae01310
Organism: Clostridium acetobutylicum DSM 1731 (Prokaryotes > Bacteria > Clostridia > Clostridium)
The steps and any description are KEGG's general ones. This genome's genes are matched to them by orthology.
Class: Pathway map

This map is essentially the same as map00910 Nitrogen metabolism, but an emphasis here is how chemical compounds are transformed as a biogeochemical cycle and how different microorganisms are involved in specific transformation processes represented by KEGG module M numbers. They include: nitrogen fixation of converting atmospheric nitrogen to ammonia by diazotrophs, such as Rhizobium and Klebsiella, nitrification or oxidation of ammonia to nitrite and nitrate by denitrifying bacteria, such as Nitrosospira, denitrification or reduction of nitrate ultimately to molecular nitrogen by denitrifying bacteria, such as Pseudomonas, dissimilatory nitrate reduction from nitrate to ammonia by many bacteria including Enterobacteria, and annamox or anaerobic ammonium oxidation for conversion of nitrite and ammonium ion directly to molecular nitrogen by certain Planctomycetota. In the nitrogen cycle, eukaryotes are involved only in the energy-consuming assimilatory nitrate reduction. More details of organism groups responsible for each transformation step can be viewed from Taxonomy mapping.

Reactions:
- Nitrogen => Ammonia. 16 ATP + Nitrogen + 8 Reduced ferredoxin + 8 H+ + 16 H2O <=> 16 Orthophosphate + 16 ADP + 8 Oxidized ferredoxin + 2 Ammonia + Hydrogen (R05185, EC 1.18.6.1). Catalysed by nitrogenase molybdenum-iron protein alpha chain: nifD (SMB_G0261); nitrogenase iron protein NifH: nifH (SMB_G0258); nitrogenase molybdenum-iron protein beta chain: nifK (SMB_G0262).
- Nitrite => Ammonia. Ammonia + 2 H2O + 6 Oxidized ferredoxin <=> Nitrite + 6 Reduced ferredoxin + 6 H+ (R00790, EC 1.7.7.1). Catalysed by ferredoxin-nitrite reductase: sir1 (SMB_G0095).

Modules complete in this genome:
- Nitrogen fixation, nitrogen => ammonia (M00175)
